5,6-dimethylbenzimidazole biosynthesis I (aerobic) in an organism or community that the file does not name
Subsystem of agita_genomic (mishakula-group/Dechloromonas_agitata_GSM), a genome-scale metabolic model of an organism or community that the file does not name. It holds 3 reactions and 1 gene.

1. ATP:riboflavin 5'-phosphotransferase, EC 2.7.1.26
   ATP-c0 + Riboflavin-c0 -> H+-c0 + ADP-c0 + FMN-c0  (cytosol)
   Genes: NZ_KI912532_1_2066535_2067404

2. FMNH2:NADP+ oxidoreductase, EC 1.5.1.39
   2 H+-c0 + NADPH-c0 + FMN-c0 -> NADP-c0 + FMNH2-c0  (cytosol)

3. FMNH2:NAD+ oxidoreductase, EC 1.5.1.39
   NAD-c0 + FMNH2-c0 -> 2 H+-c0 + NADH-c0 + FMN-c0  (cytosol) Closed in the default model.